Fatty acid synthesis in Kocuria rhizophila DC2201
Subsystem of AGORA 1.03 Kocuria rhizophila DC2201, a genome-scale metabolic model of Kocuria rhizophila DC2201. It holds 121 reactions and 16 genes.

1. enoyl-[acyl-carrier-protein] reductase (NADPH) (n-C10:0) (EAR100y), EC 2.3.1.86
   proton + Nicotinamide adenine dinucleotide phosphate - reduced + trans-Dec-2-enoyl-[acyl-carrier protein] → Decanoyl-ACP (n-C10:0ACP) + Nicotinamide adenine dinucleotide phosphate  (cytosol)
   Genes: g.1142.peg.401

2. 3-oxoacyl-[acyl-carrier-protein] synthase (n-C12:0) (3OAS120), EC 2.3.1.86
   Decanoyl-ACP (n-C10:0ACP) + proton + Malonyl-[acyl-carrier protein] → 3-Oxododecanoyl-[acyl-carrier protein] + acyl carrier protein + carbon dioxide  (cytosol)
   Genes: g.1142.peg.409 and g.1142.peg.711

3. 3-oxoacyl-[acyl-carrier-protein] reductase (n-C12:0) (3OAR120), EC 1.1.1.100, 2.3.1.-, 2.3.1.85
   3-Oxododecanoyl-[acyl-carrier protein] + proton + Nicotinamide adenine dinucleotide phosphate - reduced ⇌ (R)-3-Hydroxydodecanoyl-[acyl-carrier protein] + Nicotinamide adenine dinucleotide phosphate  (cytosol)
   Genes: g.1142.peg.964 or g.1142.peg.26

4. acyl-[acyl-carrier-protein] synthetase  (n-C12:0) (AACPS7), EC 6.2.1.
   acyl carrier protein + ATP + laurate → AMP + Dodecanoyl-ACP (n-C12:0ACP) + Diphosphate  (cytosol)

5. 3-oxoacyl-[acyl-carrier-protein] synthase (n-C14:0) (3OAS140), EC 2.3.1.86
   Dodecanoyl-ACP (n-C12:0ACP) + proton + Malonyl-[acyl-carrier protein] → 3-Oxotetradecanoyl-[acyl-carrier protein] + acyl carrier protein + carbon dioxide  (cytosol)
   Genes: g.1142.peg.409 and g.1142.peg.711

6. 3-oxoacyl-[acyl-carrier-protein] reductase (n-C14:0) (3OAR140), EC 1.1.1.100, 2.3.1.-, 2.3.1.85
   3-Oxotetradecanoyl-[acyl-carrier protein] + proton + Nicotinamide adenine dinucleotide phosphate - reduced ⇌ (R)-3-Hydroxytetradecanoyl-[acyl-carrier protein] + Nicotinamide adenine dinucleotide phosphate  (cytosol)
   Genes: g.1142.peg.964 or g.1142.peg.26

7. Fatty-acyl-ACP synthase (n-C14:0ACP), reversed (FAS140ACPrev)
   acyl carrier protein + carbon dioxide + Water + Myristoyl-ACP (n-C14:0ACP) + 2 Nicotinamide adenine dinucleotide phosphate → Dodecanoyl-ACP (n-C12:0ACP) + 3 proton + Malonyl-[acyl-carrier protein] + 2 Nicotinamide adenine dinucleotide phosphate - reduced  (cytosol)
   Genes: unknown gene

8. 3-oxoacyl-[acyl-carrier-protein] synthase (n-C10:0) (3OAS100), EC 2.3.1.86
   proton + Malonyl-[acyl-carrier protein] + Octanoyl-ACP (n-C8:0ACP) → 3-Oxodecanoyl-[acyl-carrier protein] + acyl carrier protein + carbon dioxide  (cytosol)
   Genes: g.1142.peg.711 and g.1142.peg.409

9. 3-oxoacyl-[acyl-carrier-protein] reductase (n-C10:0) (3OAR100), EC 1.1.1.100, 2.3.1.-, 2.3.1.85
   3-Oxodecanoyl-[acyl-carrier protein] + proton + Nicotinamide adenine dinucleotide phosphate - reduced ⇌ (R)-3-Hydroxydecanoyl-[acyl-carrier protein] + Nicotinamide adenine dinucleotide phosphate  (cytosol)
   Genes: g.1142.peg.964 or g.1142.peg.26

10. 10-methyl-undecanoyl-ACPmalonyl-[acyl-carrier-protein] C-acyltransferase (decarboxylating) (3OAS10M11)
   10-methyl-undecanoyl-ACP + proton + Malonyl-[acyl-carrier protein] → 12-methyl-3-oxo-tridecanoyl-ACP + acyl carrier protein + carbon dioxide  (cytosol)
   Genes: g.1142.peg.409 and g.1142.peg.711

11. 12-methyl-3-oxo-tridecanoyl-ACPNADP+ oxidoreductase (3OAR12M13)
   12-methyl-3-oxo-tridecanoyl-ACP + proton + Nicotinamide adenine dinucleotide phosphate - reduced ⇌ 12-methyl-3-hydroxy-tridecanoyl-ACP + Nicotinamide adenine dinucleotide phosphate  (cytosol)
   Genes: g.1142.peg.964 or g.1142.peg.26

12. 10-methyl-dodecanoyl-ACPmalonyl-[acyl-carrier-protein] C-acyltransferase (decarboxylating) (3OAS10M12)
   10-methyl-dodecanoyl-ACP + proton + Malonyl-[acyl-carrier protein] → 12-methyl-3-oxo-tetra-decanoyl-ACP + acyl carrier protein + carbon dioxide  (cytosol)
   Genes: g.1142.peg.409 and g.1142.peg.711

13. 12-methyl-3-oxo-tetra-decanoyl-ACPNADP+ oxidoreductase (3OAR12M14)
   12-methyl-3-oxo-tetra-decanoyl-ACP + proton + Nicotinamide adenine dinucleotide phosphate - reduced ⇌ 12-methyl-3-hydroxy-tetra-decanoyl-ACP + Nicotinamide adenine dinucleotide phosphate  (cytosol)
   Genes: g.1142.peg.26 or g.1142.peg.964

14. 12-methyl-3-hydroxy-tetra-decanoyl-ACP hydro-lyase (3HAD12M14)
   12-methyl-3-hydroxy-tetra-decanoyl-ACP → 12-methyl-trans-tetra-dec-2-enoyl-ACP + Water  (cytosol)
   Genes: unknown gene

15. 12mtmrs2eACP[c][e]:nad[c]P+ oxidoreductase (A-specific) (EAR12M14)
   12-methyl-trans-tetra-dec-2-enoyl-ACP + proton + Nicotinamide adenine dinucleotide phosphate - reduced → 12-methyl-tetra-decanoyl-ACP + Nicotinamide adenine dinucleotide phosphate  (cytosol)
   Genes: g.1142.peg.401

16. 12-methyl-tetra-decanoyl-ACPmalonyl-[acyl-carrier-protein] C-acyltransferase (decarboxylating) (3OAS12M14)
   12-methyl-tetra-decanoyl-ACP + proton + Malonyl-[acyl-carrier protein] → 14-methyl-3-oxo-hexa-decanoyl-ACP + acyl carrier protein + carbon dioxide  (cytosol)
   Genes: g.1142.peg.711 and g.1142.peg.409

17. 14-methyl-3-oxo-hexa-decanoyl-ACPNADP+ oxidoreductase (3OAR14M16)
   14-methyl-3-oxo-hexa-decanoyl-ACP + proton + Nicotinamide adenine dinucleotide phosphate - reduced ⇌ 14-methyl-3-hydroxy-hexa-decanoyl-ACP + Nicotinamide adenine dinucleotide phosphate  (cytosol)
   Genes: g.1142.peg.26 or g.1142.peg.964

18. 14-methyl-3-hydroxy-hexa-decanoyl-ACP hydro-lyase (3HAD14M16)
   14-methyl-3-hydroxy-hexa-decanoyl-ACP → 14-methyl-trans-hexa-dec-2-enoyl-ACP + Water  (cytosol)
   Genes: unknown gene

19. 14mtpalm2eACP[c][e]:nad[c]P+ oxidoreductase (A-specific) (EAR14M16)
   14-methyl-trans-hexa-dec-2-enoyl-ACP + proton + Nicotinamide adenine dinucleotide phosphate - reduced → 14-methyl-hexa-decanoyl-ACP + Nicotinamide adenine dinucleotide phosphate  (cytosol)
   Genes: g.1142.peg.401

20. 11-methyl-dodecanoyl-ACPmalonyl-[acyl-carrier-protein] C-acyltransferase (decarboxylating) (3OAS11M12)
   11-methyl-dodecanoyl-ACP + proton + Malonyl-[acyl-carrier protein] → 13-methyl-3-oxo-tetra-decanoyl-ACP + acyl carrier protein + carbon dioxide  (cytosol)
   Genes: g.1142.peg.711 and g.1142.peg.409

21. 13-methyl-3-oxo-tetra-decanoyl-ACPNADP+ oxidoreductase (3OAR13M14)
   13-methyl-3-oxo-tetra-decanoyl-ACP + proton + Nicotinamide adenine dinucleotide phosphate - reduced ⇌ 13-methyl-3-hydroxy-tetra-decanoyl-ACP + Nicotinamide adenine dinucleotide phosphate  (cytosol)
   Genes: g.1142.peg.26 or g.1142.peg.964

22. 13-methyl-3-hydroxy-tetra-decanoyl-ACP hydro-lyase (3HAD13M14)
   13-methyl-3-hydroxy-tetra-decanoyl-ACP → 13-methyl-trans-tetra-dec-2-enoyl-ACP + Water  (cytosol)
   Genes: unknown gene

23. 13mtmrs2eACP[c][e]:nad[c]P+ oxidoreductase (A-specific) (EAR13M14)
   13-methyl-trans-tetra-dec-2-enoyl-ACP + proton + Nicotinamide adenine dinucleotide phosphate - reduced → 13-methyl-tetra-decanoyl-ACP + Nicotinamide adenine dinucleotide phosphate  (cytosol)
   Genes: g.1142.peg.401

24. 13-methyl-tetra-decanoyl-ACPmalonyl-[acyl-carrier-protein] C-acyltransferase (decarboxylating) (3OAS13M14)
   13-methyl-tetra-decanoyl-ACP + proton + Malonyl-[acyl-carrier protein] → 15-methyl-3-oxo-hexa-decanoyl-ACP + acyl carrier protein + carbon dioxide  (cytosol)
   Genes: g.1142.peg.711 and g.1142.peg.409

25. 15-methyl-3-oxo-hexa-decanoyl-ACPNADP+ oxidoreductase (3OAR15M16)
   15-methyl-3-oxo-hexa-decanoyl-ACP + proton + Nicotinamide adenine dinucleotide phosphate - reduced ⇌ 15-methyl-3-hydroxy-hexa-decanoyl-ACP + Nicotinamide adenine dinucleotide phosphate  (cytosol)
   Genes: g.1142.peg.964 or g.1142.peg.26

26. 15-methyl-3-hydroxy-hexa-decanoyl-ACP hydro-lyase (3HAD15M16)
   15-methyl-3-hydroxy-hexa-decanoyl-ACP → 15-methyl-trans-hexa-dec-2-enoyl-ACP + Water  (cytosol)
   Genes: unknown gene

27. 15mtpalm2eACP[c][e]:nad[c]P+ oxidoreductase (A-specific) (EAR15M16)
   15-methyl-trans-hexa-dec-2-enoyl-ACP + proton + Nicotinamide adenine dinucleotide phosphate - reduced → 15-methyl-hexa-decanoyl-ACP + Nicotinamide adenine dinucleotide phosphate  (cytosol)
   Genes: g.1142.peg.401

28. 12-methyl-tridecanoyl-ACPmalonyl-[acyl-carrier-protein] C-acyltransferase (decarboxylating) (3OAS12M13)
   12-methyl-tridecanoyl-ACP + proton + Malonyl-[acyl-carrier protein] → 14-methyl-3-oxo-pentadecanoyl-ACP + acyl carrier protein + carbon dioxide  (cytosol)
   Genes: g.1142.peg.409 and g.1142.peg.711

29. 14-methyl-3-oxo-pentadecanoyl-ACPNADP+ oxidoreductase (3OAR14M15)
   14-methyl-3-oxo-pentadecanoyl-ACP + proton + Nicotinamide adenine dinucleotide phosphate - reduced ⇌ 14-methyl-3-hydroxy-pentadecanoyl-ACP + Nicotinamide adenine dinucleotide phosphate  (cytosol)
   Genes: g.1142.peg.26 or g.1142.peg.964

30. 3-oxoacyl-[acyl-carrier-protein] synthase (n-C16:0) (3OAS160), EC 2.3.1.86
   proton + Malonyl-[acyl-carrier protein] + Myristoyl-ACP (n-C14:0ACP) → 3-Oxohexadecanoyl-[acyl-carrier protein] + acyl carrier protein + carbon dioxide  (cytosol)
   Genes: g.1142.peg.711 and g.1142.peg.409

31. 3-oxoacyl-[acyl-carrier-protein] reductase (n-C16:0) (3OAR160), EC 1.1.1.100, 2.3.1.-, 2.3.1.85
   3-Oxohexadecanoyl-[acyl-carrier protein] + proton + Nicotinamide adenine dinucleotide phosphate - reduced ⇌ R-3-hydroxypalmitoyl-[acyl-carrier protein] + Nicotinamide adenine dinucleotide phosphate  (cytosol)
   Genes: g.1142.peg.26 or g.1142.peg.964

32. 3-oxoacyl-[acyl-carrier-protein] synthase (n-C18:0) (3OAS180), EC 2.3.1.41
   proton + Malonyl-[acyl-carrier protein] + Palmitoyl-ACP (n-C16:0ACP) → 3-Oxooctadecanoyl-[acyl-carrier protein] + acyl carrier protein + carbon dioxide  (cytosol)
   Genes: g.1142.peg.409 and g.1142.peg.711

33. 3-oxoacyl-[acyl-carrier-protein] reductase (n-C18:0) (3OAR180), EC 1.1.1.100
   3-Oxooctadecanoyl-[acyl-carrier protein] + proton + Nicotinamide adenine dinucleotide phosphate - reduced ⇌ (R)-3-Hydroxyoctadecanoyl-[acyl-carrier protein] + Nicotinamide adenine dinucleotide phosphate  (cytosol)
   Genes: g.1142.peg.26 or g.1142.peg.964

34. 2-methylpropionyl-ACPmalonyl-[acyl-carrier-protein] C-acyltransferase (decarboxylating) (3OAS2M3)
   2-methylpropionyl-ACP,isobutyryl-ACP + proton + Malonyl-[acyl-carrier protein] → 4-methyl-3-oxo-pentanoyl-ACP + acyl carrier protein + carbon dioxide  (cytosol)
   Genes: g.1142.peg.409 and g.1142.peg.711

35. 4-methyl-3-oxo-pentanoyl-ACPNADP+ oxidoreductase (3OAR4M5)
   4-methyl-3-oxo-pentanoyl-ACP + proton + Nicotinamide adenine dinucleotide phosphate - reduced ⇌ 4-methyl-3-hydroxy-pentanoyl-ACP + Nicotinamide adenine dinucleotide phosphate  (cytosol)
   Genes: g.1142.peg.964 or g.1142.peg.26

36. 3-methylbutanoyl-ACPmalonyl-[acyl-carrier-protein] C-acyltransferase (decarboxylating) (3OAS3M4)
   3-methylbutanoyl-ACP,isovaleryl-ACP + proton + Malonyl-[acyl-carrier protein] → 5-methyl-3-oxo-hexanoyl-ACP + acyl carrier protein + carbon dioxide  (cytosol)
   Genes: g.1142.peg.409 and g.1142.peg.711

37. 5-methyl-3-oxo-hexanoyl-ACPNADP+ oxidoreductase (3OAR5M6)
   5-methyl-3-oxo-hexanoyl-ACP + proton + Nicotinamide adenine dinucleotide phosphate - reduced ⇌ 5-methyl-3-hydroxy-hexanoyl-ACP + Nicotinamide adenine dinucleotide phosphate  (cytosol)
   Genes: g.1142.peg.26 or g.1142.peg.964

38. 5-methyl-3-hydroxy-hexanoyl-ACP hydro-lyase (3HAD5M6)
   5-methyl-3-hydroxy-hexanoyl-ACP → 5-methyl-trans-hex-2-enoyl-ACP + Water  (cytosol)
   Genes: unknown gene

39. 5mthex2eACP[c][e]:nad[c]P+ oxidoreductase (A-specific) (EAR5M6)
   5-methyl-trans-hex-2-enoyl-ACP + proton + Nicotinamide adenine dinucleotide phosphate - reduced → 5-methyl-hexanoyl-ACP + Nicotinamide adenine dinucleotide phosphate  (cytosol)
   Genes: g.1142.peg.401

40. 5-methyl-hexanoyl-ACPmalonyl-[acyl-carrier-protein] C-acyltransferase (decarboxylating) (3OAS5M6)
   5-methyl-hexanoyl-ACP + proton + Malonyl-[acyl-carrier protein] → 7-methyl-3-oxo-octanoyl-ACP + acyl carrier protein + carbon dioxide  (cytosol)
   Genes: g.1142.peg.711 and g.1142.peg.409

41. 7-methyl-3-oxo-octanoyl-ACPNADP+ oxidoreductase (3OAR7M8)
   7-methyl-3-oxo-octanoyl-ACP + proton + Nicotinamide adenine dinucleotide phosphate - reduced ⇌ 7-methyl-3-hydroxy-octanoyl-ACP + Nicotinamide adenine dinucleotide phosphate  (cytosol)
   Genes: g.1142.peg.26 or g.1142.peg.964

42. 7-methyl-3-hydroxy-octanoyl-ACP hydro-lyase (3HAD7M8)
   7-methyl-3-hydroxy-octanoyl-ACP → 7-methyl-trans-oct-2-enoyl-ACP + Water  (cytosol)
   Genes: unknown gene

43. 7mtoct2eACP[c][e]:nad[c]P+ oxidoreductase (A-specific) (EAR7M8)
   7-methyl-trans-oct-2-enoyl-ACP + proton + Nicotinamide adenine dinucleotide phosphate - reduced → 7-methyl-octanoyl-ACP + Nicotinamide adenine dinucleotide phosphate  (cytosol)
   Genes: g.1142.peg.401

44. 7-methyl-octanoyl-ACPmalonyl-[acyl-carrier-protein] C-acyltransferase (decarboxylating) (3OAS7M8)
   7-methyl-octanoyl-ACP + proton + Malonyl-[acyl-carrier protein] → 9-methyl-3-oxo-decanoyl-ACP + acyl carrier protein + carbon dioxide  (cytosol)
   Genes: g.1142.peg.711 and g.1142.peg.409

45. 9-methyl-3-oxo-decanoyl-ACPNADP+ oxidoreductase (3OAR9M10)
   9-methyl-3-oxo-decanoyl-ACP + proton + Nicotinamide adenine dinucleotide phosphate - reduced ⇌ 9-methyl-3-hydroxy-decanoyl-ACP + Nicotinamide adenine dinucleotide phosphate  (cytosol)
   Genes: g.1142.peg.26 or g.1142.peg.964

46. 9-methyl-3-hydroxy-decanoyl-ACP hydro-lyase (3HAD9M10)
   9-methyl-3-hydroxy-decanoyl-ACP → 9-methyl-trans-dec-2-enoyl-ACP + Water  (cytosol)
   Genes: unknown gene

47. 9mtdec2eACP[c][e]:nad[c]P+ oxidoreductase (A-specific (EAR9M10)
   9-methyl-trans-dec-2-enoyl-ACP + proton + Nicotinamide adenine dinucleotide phosphate - reduced → 9-methyl-decanoyl-ACP + Nicotinamide adenine dinucleotide phosphate  (cytosol)
   Genes: g.1142.peg.401

48. 9-methyl-decanoyl-ACPmalonyl-[acyl-carrier-protein] C-acyltransferase (decarboxylating) (3OAS9M10)
   9-methyl-decanoyl-ACP + proton + Malonyl-[acyl-carrier protein] → 11-methyl-3-oxo-dodecanoyl-ACP + acyl carrier protein + carbon dioxide  (cytosol)
   Genes: g.1142.peg.409 and g.1142.peg.711

49. 11-methyl-3-oxo-dodecanoyl-ACPNADP+ oxidoreductase (3OAR11M12)
   11-methyl-3-oxo-dodecanoyl-ACP + proton + Nicotinamide adenine dinucleotide phosphate - reduced ⇌ 11-methyl-3-hydroxy-dodecanoyl-ACP + Nicotinamide adenine dinucleotide phosphate  (cytosol)
   Genes: g.1142.peg.964 or g.1142.peg.26

50. 11-methyl-3-hydroxy-dodecanoyl-ACP hydro-lyase (3HAD11M12)
   11-methyl-3-hydroxy-dodecanoyl-ACP → 11-methyl-trans-dodec-2-enoyl-ACP + Water  (cytosol)
   Genes: unknown gene

51. 11mtddec2eACP[c][e]:nad[c]P+ oxidoreductase (A-specific) (EAR11M12)
   11-methyl-trans-dodec-2-enoyl-ACP + proton + Nicotinamide adenine dinucleotide phosphate - reduced → 11-methyl-dodecanoyl-ACP + Nicotinamide adenine dinucleotide phosphate  (cytosol)
   Genes: g.1142.peg.401

52. 4-methyl-3-oxo-hexanoyl-ACPmalonyl-[acyl-carrier-protein] C-acyltransferase (decarboxylating) (3OAS4M3O6)
   2-methylbutanoyl-ACP,2-methylbutyryl-ACP + proton + Malonyl-[acyl-carrier protein] → 4-methyl-3-oxo-hexanoyl-ACP + acyl carrier protein + carbon dioxide  (cytosol)
   Genes: g.1142.peg.711 and g.1142.peg.409

53. 4-methyl-3-oxo-hexanoyl-ACPNADP+ oxidoreductase (3OAR4M6)
   4-methyl-3-oxo-hexanoyl-ACP + proton + Nicotinamide adenine dinucleotide phosphate - reduced ⇌ 4-methyl-3-hydroxy-hexanoyl-ACP + Nicotinamide adenine dinucleotide phosphate  (cytosol)
   Genes: g.1142.peg.964 or g.1142.peg.26

54. 4-methyl-3-hydroxy-hexanoyl-ACP hydro-lyase (3HAD4M6)
   4-methyl-3-hydroxy-hexanoyl-ACP → 4-methyl-trans-hex-2-enoyl-ACP + Water  (cytosol)
   Genes: unknown gene

55. 4mthex2eACP[c][e]:nad[c]P+ oxidoreductase (A-specific) (EAR4M6)
   4-methyl-trans-hex-2-enoyl-ACP + proton + Nicotinamide adenine dinucleotide phosphate - reduced → 4-methyl-hexanoyl-ACP + Nicotinamide adenine dinucleotide phosphate  (cytosol)
   Genes: g.1142.peg.401

56. 4-methyl-hexanoyl-ACPmalonyl-[acyl-carrier-protein] C-acyltransferase (decarboxylating) (3OAS4M6)
   4-methyl-hexanoyl-ACP + proton + Malonyl-[acyl-carrier protein] → 6-methyl-3-oxo-octanoyl-ACP + acyl carrier protein + carbon dioxide  (cytosol)
   Genes: g.1142.peg.409 and g.1142.peg.711

57. 6-methyl-3-oxo-octanoyl-ACPNADP+ oxidoreductase (3OAR6M8)
   6-methyl-3-oxo-octanoyl-ACP + proton + Nicotinamide adenine dinucleotide phosphate - reduced ⇌ 6-methyl-3-hydroxy-octanoyl-ACP + Nicotinamide adenine dinucleotide phosphate  (cytosol)
   Genes: g.1142.peg.26 or g.1142.peg.964

58. 6-methyl-3-hydroxy-octanoyl-ACP hydro-lyase (3HAD6M8)
   6-methyl-3-hydroxy-octanoyl-ACP → 6-methyl-trans-oct-2-enoyl-ACP + Water  (cytosol)
   Genes: unknown gene

59. 6mtoct2eACP[c][e]:nad[c]P+ oxidoreductase (A-specific) (EAR6M8)
   6-methyl-trans-oct-2-enoyl-ACP + proton + Nicotinamide adenine dinucleotide phosphate - reduced → 6-methyl-octanoyl-ACP + Nicotinamide adenine dinucleotide phosphate  (cytosol)
   Genes: g.1142.peg.401

60. 6-methyl-octanoyl-ACPmalonyl-[acyl-carrier-protein] C-acyltransferase (decarboxylating) (3OAS6M8)
   6-methyl-octanoyl-ACP + proton + Malonyl-[acyl-carrier protein] → 8-methyl-3-oxo-decanoyl-ACP + acyl carrier protein + carbon dioxide  (cytosol)
   Genes: g.1142.peg.711 and g.1142.peg.409

61. 8-methyl-3-oxo-decanoyl-ACPNADP+ oxidoreductase (3OAR8M10)
   8-methyl-3-oxo-decanoyl-ACP + proton + Nicotinamide adenine dinucleotide phosphate - reduced ⇌ 8-methyl-3-hydroxy-decanoyl-ACP + Nicotinamide adenine dinucleotide phosphate  (cytosol)
   Genes: g.1142.peg.26 or g.1142.peg.964

62. 8-methyl-3-hydroxy-decanoyl-ACP hydro-lyase (3HAD8M10)
   8-methyl-3-hydroxy-decanoyl-ACP → 8-methyl-trans-dec-2-enoyl-ACP + Water  (cytosol)
   Genes: unknown gene

63. 8mtdec2eACP[c][e]:nad[c]P+ oxidoreductase (A-specific) (EAR8M10)
   8-methyl-trans-dec-2-enoyl-ACP + proton + Nicotinamide adenine dinucleotide phosphate - reduced → 8-methyl-decanoyl-ACP + Nicotinamide adenine dinucleotide phosphate  (cytosol)
   Genes: g.1142.peg.401

64. 8-methyl-decanoyl-ACPmalonyl-[acyl-carrier-protein] C-acyltransferase (decarboxylating) (3OAS8M10)
   8-methyl-decanoyl-ACP + proton + Malonyl-[acyl-carrier protein] → 10-methyl-3-oxo-dodecanoyl-ACP + acyl carrier protein + carbon dioxide  (cytosol)
   Genes: g.1142.peg.711 and g.1142.peg.409

65. 10-methyl-3-oxo-dodecanoyl-ACPNADP+ oxidoreductase (3OAR10M12)
   10-methyl-3-oxo-dodecanoyl-ACP + proton + Nicotinamide adenine dinucleotide phosphate - reduced ⇌ 10-methyl-3-hydroxy-dodecanoyl-ACP + Nicotinamide adenine dinucleotide phosphate  (cytosol)
   Genes: g.1142.peg.964 or g.1142.peg.26

66. 10-methyl-3-hydroxy-dodecanoyl-ACP hydro-lyase (3HAD10M12)
   10-methyl-3-hydroxy-dodecanoyl-ACP → 10-methyl-trans-dodec-2-enoyl-ACP + Water  (cytosol)
   Genes: unknown gene

67. 10mtddec2eACP[c][e]:nad[c]P+ oxidoreductase (A-specific) (EAR10M12)
   10-methyl-trans-dodec-2-enoyl-ACP + proton + Nicotinamide adenine dinucleotide phosphate - reduced → 10-methyl-dodecanoyl-ACP + Nicotinamide adenine dinucleotide phosphate  (cytosol)
   Genes: g.1142.peg.401

68. 4-methyl-pentanoyl-ACPmalonyl-[acyl-carrier-protein] C-acyltransferase (decarboxylating) (3OAS4M5)
   4-methyl-pentanoyl-ACP + proton + Malonyl-[acyl-carrier protein] → 6-methyl-3-oxo-heptanoyl-ACP + acyl carrier protein + carbon dioxide  (cytosol)
   Genes: g.1142.peg.409 and g.1142.peg.711

69. 6-methyl-3-oxo-heptanoyl-ACPNADP+ oxidoreductase (3OAR6M7)
   6-methyl-3-oxo-heptanoyl-ACP + proton + Nicotinamide adenine dinucleotide phosphate - reduced ⇌ 6-methyl-3-hydroxy-heptanoyl-ACP + Nicotinamide adenine dinucleotide phosphate  (cytosol)
   Genes: g.1142.peg.964 or g.1142.peg.26

70. 3-oxoacyl-[acyl-carrier-protein] synthase (n-C6:0) (3OAS60), EC 2.3.1.86
   Butyryl-ACP (n-C4:0ACP) + proton + Malonyl-[acyl-carrier protein] → 3-Oxohexanoyl-[acyl-carrier protein] + acyl carrier protein + carbon dioxide  (cytosol)
   Genes: g.1142.peg.711 and g.1142.peg.409

71. 3-oxoacyl-[acyl-carrier-protein] reductase (n-C6:0) (3OAR60), EC 1.1.1.100, 2.3.1.-, 2.3.1.85
   3-Oxohexanoyl-[acyl-carrier protein] + proton + Nicotinamide adenine dinucleotide phosphate - reduced ⇌ (R)-3-Hydroxyhexanoyl-[acyl-carrier protein] + Nicotinamide adenine dinucleotide phosphate  (cytosol)
   Genes: g.1142.peg.26 or g.1142.peg.964

72. 6-methyl-heptanoyl-ACPmalonyl-[acyl-carrier-protein] C-acyltransferase (decarboxylating) (3OAS6M7)
   6-methyl-heptanoyl-ACP + proton + Malonyl-[acyl-carrier protein] → 8-methyl-3-oxo-nonanoyl-ACP + acyl carrier protein + carbon dioxide  (cytosol)
   Genes: g.1142.peg.711 and g.1142.peg.409

73. 8-methyl-3-oxo-nonanoyl-ACPNADP+ oxidoreductase (3OAR8M9)
   8-methyl-3-oxo-nonanoyl-ACP + proton + Nicotinamide adenine dinucleotide phosphate - reduced ⇌ 8-methyl-3-hydroxy-nonanoyl-ACP + Nicotinamide adenine dinucleotide phosphate  (cytosol)
   Genes: g.1142.peg.964 or g.1142.peg.26

74. 3-oxoacyl-[acyl-carrier-protein] synthase (n-C8:0) (3OAS80), EC 2.3.1.86
   proton + Hexanoyl-ACP (n-C6:0ACP) + Malonyl-[acyl-carrier protein] → 3-Oxooctanoyl-[acyl-carrier protein] + acyl carrier protein + carbon dioxide  (cytosol)
   Genes: g.1142.peg.711 and g.1142.peg.409

75. 3-oxoacyl-[acyl-carrier-protein] reductase (n-C8:0) (3OAR80), EC 1.1.1.100, 2.3.1.-, 2.3.1.85
   3-Oxooctanoyl-[acyl-carrier protein] + proton + Nicotinamide adenine dinucleotide phosphate - reduced ⇌ (R)-3-Hydroxyoctanoyl-[acyl-carrier protein] + Nicotinamide adenine dinucleotide phosphate  (cytosol)
   Genes: g.1142.peg.964 or g.1142.peg.26

76. 8-methyl-nonanoyl-ACPmalonyl-[acyl-carrier-protein] C-acyltransferase (decarboxylating) (3OAS8M9)
   8-methyl-nonanoyl-ACP + proton + Malonyl-[acyl-carrier protein] → 10-methyl-3-oxo-undecanoyl-ACP + acyl carrier protein + carbon dioxide  (cytosol)
   Genes: g.1142.peg.409 and g.1142.peg.711

77. 10-methyl-3-oxo-undecanoyl-ACPNADP+ oxidoreductase (3OAR10M11)
   10-methyl-3-oxo-undecanoyl-ACP + proton + Nicotinamide adenine dinucleotide phosphate - reduced ⇌ 10-methyl-3-hydroxy-undecanoyl-ACP + Nicotinamide adenine dinucleotide phosphate  (cytosol)
   Genes: g.1142.peg.26 or g.1142.peg.964

78. beta-ketoacyl-ACP synthase (KAS14), EC 2.3.1.-, 2.3.1.179, 2.3.1.180
   Acetyl-ACP + proton + Malonyl-[acyl-carrier protein] → acyl carrier protein + Acetoacetyl-ACP + carbon dioxide  (cytosol)
   Genes: g.1142.peg.711 and g.1142.peg.409

79. 3-oxoacyl-[acyl-carrier-protein] reductase (n-C4:0) (3OAR40), EC 1.1.1.100
   Acetoacetyl-ACP + proton + Nicotinamide adenine dinucleotide phosphate - reduced ⇌ (3R)-3-Hydroxyacyl-[acyl-carrier protein] + Nicotinamide adenine dinucleotide phosphate  (cytosol)
   Genes: g.1142.peg.964 or g.1142.peg.26

80. 3-hydroxy-palmetoyl-ACP synthesis (KAS_HP)
   2 proton + Malonyl-[acyl-carrier protein] + Myristoyl-ACP (n-C14:0ACP) + Nicotinamide adenine dinucleotide phosphate - reduced → R-3-hydroxypalmitoyl-[acyl-carrier protein] + acyl carrier protein + carbon dioxide + Nicotinamide adenine dinucleotide phosphate  (cytosol)

81. 10mtundec2eACP[c][e]:nad[c]P+ oxidoreductase (A-specific) (EAR10M11)
   10-methyl-trans-undec-2-enoyl-ACP + proton + Nicotinamide adenine dinucleotide phosphate - reduced → 10-methyl-undecanoyl-ACP + Nicotinamide adenine dinucleotide phosphate  (cytosol)
   Genes: g.1142.peg.401

82. enoyl-[acyl-carrier-protein] reductase (NADPH) (n-C12:0) (EAR120y), EC 2.3.1.86
   proton + Nicotinamide adenine dinucleotide phosphate - reduced + trans-Dodec-2-enoyl-[acyl-carrier protein] → Dodecanoyl-ACP (n-C12:0ACP) + Nicotinamide adenine dinucleotide phosphate  (cytosol)
   Genes: g.1142.peg.401

83. 12mttritec2eACP[c][e]:nad[c]P+ oxidoreductase (A-specific) (EAR12M13)
   12-methyl-trans-tridec-2-enoyl-ACP + proton + Nicotinamide adenine dinucleotide phosphate - reduced → 12-methyl-tridecanoyl-ACP + Nicotinamide adenine dinucleotide phosphate  (cytosol)
   Genes: g.1142.peg.401

84. enoyl-[acyl-carrier-protein] reductase (NADPH) (n-C14:0) (EAR140y), EC 2.3.1.86
   proton + Nicotinamide adenine dinucleotide phosphate - reduced + trans-Tetradec-2-enoyl-[acyl-carrier protein] → Myristoyl-ACP (n-C14:0ACP) + Nicotinamide adenine dinucleotide phosphate  (cytosol)
   Genes: g.1142.peg.401

85. 14mtpentdec2eACP[c][e]:nad[c]P+ oxidoreductase (A-specific) (EAR14M15)
   14-methyl-trans-pentadec-2-enoyl-ACP + proton + Nicotinamide adenine dinucleotide phosphate - reduced → 14-methyl-pentadecanoyl-ACP + Nicotinamide adenine dinucleotide phosphate  (cytosol)
   Genes: g.1142.peg.401

86. enoyl-[acyl-carrier-protein] reductase (NADPH) (n-C16:0) (EAR160y), EC 1.3.1.10
   proton + Nicotinamide adenine dinucleotide phosphate - reduced + trans-Hexadec-2-enoyl-[acyl-carrier protein] → Nicotinamide adenine dinucleotide phosphate + Palmitoyl-ACP (n-C16:0ACP)  (cytosol)
   Genes: g.1142.peg.401

87. enoyl-[acyl-carrier-protein] reductase (NADPH) (n-C18:0) (EAR180y), EC 1.3.1.10
   proton + Nicotinamide adenine dinucleotide phosphate - reduced + trans-octadec-2-enoyl-[acyl-carrier protein] → Nicotinamide adenine dinucleotide phosphate + Octadecanoyl-ACP (n-C18:0ACP)  (cytosol)
   Genes: g.1142.peg.401

88. enoyl-[acyl-carrier-protein] reductase (NADPH) (n-C4:0) (EAR40y), EC 2.3.1.86
   But-2-enoyl-[acyl-carrier protein] + proton + Nicotinamide adenine dinucleotide phosphate - reduced → Butyryl-ACP (n-C4:0ACP) + Nicotinamide adenine dinucleotide phosphate  (cytosol)
   Genes: g.1142.peg.401

89. 4mtpent2eACP[c][e]:nad[c]P+ oxidoreductase (A-specific) (EAR4M5)
   4-methyl-trans-pent-2-enoyl-ACP + proton + Nicotinamide adenine dinucleotide phosphate - reduced → 4-methyl-pentanoyl-ACP + Nicotinamide adenine dinucleotide phosphate  (cytosol)
   Genes: g.1142.peg.401

90. enoyl-[acyl-carrier-protein] reductase (NADPH) (n-C6:0) (EAR60y), EC 2.3.1.86
   proton + Nicotinamide adenine dinucleotide phosphate - reduced + trans-Hex-2-enoyl-[acyl-carrier protein] → Hexanoyl-ACP (n-C6:0ACP) + Nicotinamide adenine dinucleotide phosphate  (cytosol)
   Genes: g.1142.peg.401

91. 6mthept2eACP[c][e]:nad[c]P+ oxidoreductase (A-specific) (EAR6M7)
   6-methyl-trans-hept-2-enoyl-ACP + proton + Nicotinamide adenine dinucleotide phosphate - reduced → 6-methyl-heptanoyl-ACP + Nicotinamide adenine dinucleotide phosphate  (cytosol)
   Genes: g.1142.peg.401

92. enoyl-[acyl-carrier-protein] reductase (NADPH) (n-C8:0) (EAR80y), EC 2.3.1.86
   proton + Nicotinamide adenine dinucleotide phosphate - reduced + trans-Oct-2-enoyl-[acyl-carrier protein] → Nicotinamide adenine dinucleotide phosphate + Octanoyl-ACP (n-C8:0ACP)  (cytosol)
   Genes: g.1142.peg.401

93. 8mtnon2eACP[c][e]:nad[c]P+ oxidoreductase (A-specific) (EAR8M9)
   8-methyl-trans-non-2-enoyl-ACP + proton + Nicotinamide adenine dinucleotide phosphate - reduced → 8-methyl-nonanoyl-ACP + Nicotinamide adenine dinucleotide phosphate  (cytosol)
   Genes: g.1142.peg.401

94. 3-hydroxyacyl-CoA dehydratase (3-hydroxyisobutyryl-CoA) (ECOAH12), EC 4.2.1.17
   2-Methylprop-2-enoyl-CoA + Water → (S)-3-Hydroxyisobutyryl-CoA  (cytosol)
   Genes: g.1142.peg.449 or (g.1142.peg.1745 or g.1142.peg.1107 or g.1142.peg.1608)

95. 2-Methylprop-2-enoyl-CoA (2-Methylbut-2-enoyl-CoA) (ECOAH9)
   2-methylcrotonoyl-CoA(4-) + Water ⇌ (2S,3S)-3-hydroxy-2-methylbutanoyl-CoA(4-)  (cytosol)
   Genes: g.1142.peg.1107 or g.1142.peg.1745 or g.1142.peg.1608

96. 3-hydroxyacyl-CoA dehydrogenase (2-Methylacetoacetyl-CoA) (HACD9), EC 1.1.1.178, 1.1.1.35
   (2S,3S)-3-hydroxy-2-methylbutanoyl-CoA(4-) + Nicotinamide adenine dinucleotide ⇌ 2-methylacetoacetyl-CoA(4-) + proton + Nicotinamide adenine dinucleotide - reduced  (cytosol)
   Genes: (unknown gene and (g.1142.peg.1663 or g.1142.peg.1608 or g.1142.peg.1544)) or (g.1142.peg.1544 or g.1142.peg.1608 or g.1142.peg.1663)

97. fatty-acid--CoA ligase (tetradecanoate) (FACOAL140)
   ATP + Coenzyme A + tetradecanoate (n-C14:0) ⇌ AMP + Diphosphate + Tetradecanoyl-CoA (n-C14:0CoA)  (cytosol)
   Genes: g.1142.peg.404 or g.1142.peg.1050 or g.1142.peg.1031 or g.1142.peg.1716 or g.1142.peg.111

98. fatty-acid--CoA ligase (hexadecanoate) (FACOAL160), EC 6.2.1.3
   ATP + Coenzyme A + Hexadecanoate (n-C16:0) ⇌ AMP + Palmitoyl-CoA (n-C16:0CoA) + Diphosphate  (cytosol)
   Genes: g.1142.peg.404 or g.1142.peg.1050 or g.1142.peg.1031 or g.1142.peg.1716 or g.1142.peg.111

99. Fatty-Acid- Coenzyme A Ligase (Hexadecenoate) (FACOAL161)
   ATP + Coenzyme A + Hexadecenoate (n-C16:1) ⇌ AMP + Hexadecenoyl-CoA (n-C16:1CoA) + Diphosphate  (cytosol)
   Genes: g.1142.peg.1716 or g.1142.peg.1031 or g.1142.peg.1050 or g.1142.peg.111 or g.1142.peg.404

100. fatty-acid--CoA ligase (octadecanoate) (FACOAL180), EC 6.2.1.3
   ATP + Coenzyme A + octadecanoate (n-C18:0) ⇌ AMP + Diphosphate + Stearoyl-CoA (n-C18:0CoA)  (cytosol)
   Genes: g.1142.peg.111 or g.1142.peg.1031 or g.1142.peg.1716 or g.1142.peg.1050 or g.1142.peg.404

101. fatty-acid--CoA ligase (octadecenoate) (FACOAL181)
   ATP + Coenzyme A + octadecenoate (n-C18:1) ⇌ AMP + Octadecenoyl-CoA (n-C18:1CoA) + Diphosphate  (cytosol)
   Genes: g.1142.peg.1716 or g.1142.peg.1031 or g.1142.peg.1050 or g.1142.peg.111 or g.1142.peg.404

102. fatty-acid--CoA ligase (ANTEISO15) (FACOALAI15)
   ATP + Coenzyme A + Fatty acid (Anteiso-C15:0) ⇌ fa4coa,Anteiso-C15:0 CoA Anteisopentadecanoyl-CoA + AMP + Diphosphate  (cytosol)
   Genes: g.1142.peg.404 or g.1142.peg.111 or g.1142.peg.1050 or g.1142.peg.1716 or g.1142.peg.1031

103. fatty-acid--CoA ligase (ANTEISO17) (FACOALAI17)
   ATP + Coenzyme A + Fatty acid (Anteiso-C17:0) ⇌ fa12coa,Anteiso-C17:0 CoA Anteisoheptadecanoyl-CoA + AMP + Diphosphate  (cytosol)
   Genes: g.1142.peg.111 or g.1142.peg.1050 or g.1142.peg.1716 or g.1142.peg.1031 or g.1142.peg.404

104. fatty-acid--CoA ligase (ISO14) (FACOALI14)
   ATP + Coenzyme A + Fatty acid (Iso-C14:0) ⇌ AMP + fa1coa,Iso-C14:0 CoA Isotetradecanoyl-CoA + Diphosphate  (cytosol)
   Genes: g.1142.peg.404 or g.1142.peg.111 or g.1142.peg.1050 or g.1142.peg.1716 or g.1142.peg.1031

105. fatty-acid--CoA ligase (ISO15) (FACOALI15)
   ATP + Coenzyme A + Fatty acid (Iso-C15:0) ⇌ AMP + fa3coa,Iso-C15:0 CoA Isopentadecanoyl-CoA + Diphosphate  (cytosol)
   Genes: g.1142.peg.404 or g.1142.peg.1050 or g.1142.peg.1716 or g.1142.peg.1031 or g.1142.peg.111

106. fatty-acid--CoA ligase (ISO16) (FACOALI16)
   ATP + Coenzyme A + Fatty acid (iso-C16:0) ⇌ AMP + fa6coa,Iso-C16:0 CoA Isohexadecanoyl-CoA + Diphosphate  (cytosol)
   Genes: g.1142.peg.111 or g.1142.peg.1716 or g.1142.peg.1031 or g.1142.peg.1050 or g.1142.peg.404

107. fatty-acid--CoA ligase (ISO17) (FACOALI17)
   ATP + Coenzyme A + Fatty acid (Iso-C17:0) ⇌ AMP + fa11coa, Iso-C17:0 CoA Isoheptadecanoyl-CoA + Diphosphate  (cytosol)
   Genes: g.1142.peg.404 or g.1142.peg.111 or g.1142.peg.1050 or g.1142.peg.1716 or g.1142.peg.1031

108. 3-hydroxyacyl-CoA dehydrogenase (acetoacetyl-CoA) (HACD1), EC 1.1.1.35
   Acetoacetyl-CoA + proton + Nicotinamide adenine dinucleotide - reduced ⇌ (S)-3-hydroxybutanoyl-CoA(4-) + Nicotinamide adenine dinucleotide  (cytosol)
   Genes: ((g.1142.peg.1608 or g.1142.peg.1663 or g.1142.peg.1544) and unknown gene) or (g.1142.peg.1544 or g.1142.peg.1663 or g.1142.peg.1608)

109. 3-hydroxyacyl-CoA dehydratase (3-hydroxybutanoyl-CoA) (ECOAH1), EC 4.2.1.150, 4.2.1.17, 4.2.1.55
   (S)-3-hydroxybutanoyl-CoA(4-) ⇌ crotonoyl-CoA(4-) + Water  (cytosol)
   Genes: g.1142.peg.1608 or g.1142.peg.1745 or g.1142.peg.1107

110. 3-hydroxyacyl-CoA dehydrogenase (3-oxohexanoyl-CoA) (HACD2), EC 1.1.1.211, 1.1.1.35
   3-Oxohexanoyl-CoA + proton + Nicotinamide adenine dinucleotide - reduced ⇌ (S)-3-Hydroxyhexanoyl-CoA + Nicotinamide adenine dinucleotide  (cytosol)
   Genes: ((g.1142.peg.1608 or g.1142.peg.1663 or g.1142.peg.1544) and unknown gene) or (g.1142.peg.1544 or g.1142.peg.1663 or g.1142.peg.1608)

111. 3-hydroxyacyl-CoA dehydrogenase (3-oxooctanoyl-CoA) (HACD3), EC 1.1.1.211, 1.1.1.35
   3-Oxooctanoyl-CoA + proton + Nicotinamide adenine dinucleotide - reduced ⇌ (S)-3-Hydroxyoctanoyl-CoA + Nicotinamide adenine dinucleotide  (cytosol)
   Genes: ((g.1142.peg.1663 or g.1142.peg.1608 or g.1142.peg.1544) and unknown gene) or (g.1142.peg.1608 or g.1142.peg.1663 or g.1142.peg.1544)

112. 3-hydroxyacyl-CoA dehydratase (3-hydroxyoctanoyl-CoA) (ECOAH3), EC 4.2.1.17, 4.2.1.74
   (S)-3-Hydroxyoctanoyl-CoA ⇌ Water + trans-Oct-2-enoyl-CoA  (cytosol)
   Genes: g.1142.peg.1608 or g.1142.peg.1107 or g.1142.peg.1745

113. 3-hydroxyacyl-CoA dehydrogenase (3-oxodecanoyl-CoA) (HACD4), EC 1.1.1.211, 1.1.1.35
   3-Oxodecanoyl-CoA + proton + Nicotinamide adenine dinucleotide - reduced ⇌ (S)-3-Hydroxydecanoyl-CoA + Nicotinamide adenine dinucleotide  (cytosol)
   Genes: ((g.1142.peg.1608 or g.1142.peg.1663 or g.1142.peg.1544) and unknown gene) or (g.1142.peg.1608 or g.1142.peg.1663 or g.1142.peg.1544)

114. 3-hydroxyacyl-CoA dehydratase (3-hydroxydecanoyl-CoA) (ECOAH4), EC 4.2.1.17, 4.2.1.74
   (S)-3-Hydroxydecanoyl-CoA ⇌ trans-Dec-2-enoyl-CoA + Water  (cytosol)
   Genes: g.1142.peg.1608 or g.1142.peg.1107 or g.1142.peg.1745

115. 3-hydroxyacyl-CoA dehydrogenase (3-oxododecanoyl-CoA) (HACD5), EC 1.1.1.211, 1.1.1.35
   3-Oxododecanoyl-CoA + proton + Nicotinamide adenine dinucleotide - reduced ⇌ (S)-3-Hydroxydodecanoyl-CoA + Nicotinamide adenine dinucleotide  (cytosol)
   Genes: ((g.1142.peg.1663 or g.1142.peg.1608 or g.1142.peg.1544) and unknown gene) or (g.1142.peg.1544 or g.1142.peg.1608 or g.1142.peg.1663)

116. 3-hydroxyacyl-CoA dehydratase (3-hydroxydodecanoyl-CoA) (ECOAH5), EC 4.2.1.17, 4.2.1.74
   (S)-3-Hydroxydodecanoyl-CoA ⇌ trans-Dodec-2-enoyl-CoA + Water  (cytosol)
   Genes: g.1142.peg.1107 or g.1142.peg.1745 or g.1142.peg.1608

117. 3-hydroxyacyl-CoA dehydrogenase (3-oxotetradecanoyl-CoA) (HACD6), EC 1.1.1.211, 1.1.1.35
   3-Oxotetradecanoyl-CoA + proton + Nicotinamide adenine dinucleotide - reduced ⇌ (S)-3-Hydroxytetradecanoyl-CoA + Nicotinamide adenine dinucleotide  (cytosol)
   Genes: ((g.1142.peg.1544 or g.1142.peg.1663 or g.1142.peg.1608) and unknown gene) or (g.1142.peg.1544 or g.1142.peg.1663 or g.1142.peg.1608)

118. 3-hydroxyacyl-CoA dehydratase (3-hydroxytetradecanoyl-CoA) (ECOAH6), EC 4.2.1.17, 4.2.1.74
   (S)-3-Hydroxytetradecanoyl-CoA ⇌ Water + trans-Tetradec-2-enoyl-CoA  (cytosol)
   Genes: g.1142.peg.1745 or g.1142.peg.1107 or g.1142.peg.1608

119. 3-hydroxyacyl-CoA dehydrogenase (3-oxohexadecanoyl-CoA) (HACD7), EC 1.1.1.211, 1.1.1.35
   3-oxopalmitoyl-CoA(4-) + proton + Nicotinamide adenine dinucleotide - reduced ⇌ (S)-3-Hydroxyhexadecanoyl-CoA + Nicotinamide adenine dinucleotide  (cytosol)
   Genes: (unknown gene and (g.1142.peg.1608 or g.1142.peg.1663 or g.1142.peg.1544)) or (g.1142.peg.1544 or g.1142.peg.1608 or g.1142.peg.1663)

120. 3-hydroxyacyl-CoA dehydratase (3-hydroxyhexadecanoyl-CoA) (ECOAH7), EC 4.2.1.17, 4.2.1.74
   (S)-3-Hydroxyhexadecanoyl-CoA ⇌ Water + trans-Hexadec-2-enoyl-CoA  (cytosol)
   Genes: g.1142.peg.1745 or g.1142.peg.1107 or g.1142.peg.1608

121. 3-hydroxyadipyl-CoA dehydrogenase (NADH) (HADPCOADH3), EC 1.1.1.157, 1.1.1.35
   (3S)-3-Hydroxyadipyl-CoA + Nicotinamide adenine dinucleotide → proton + Nicotinamide adenine dinucleotide - reduced + 3-Oxoadipyl-CoA  (cytosol)
   Genes: (unknown gene and (g.1142.peg.1544 or g.1142.peg.1663 or g.1142.peg.1608)) or (g.1142.peg.1663 or g.1142.peg.1608 or g.1142.peg.1544)

Genes: g.1142.peg.964, g.1142.peg.26, g.1142.peg.711, g.1142.peg.409, g.1142.peg.401, g.1142.peg.1608, g.1142.peg.1745, g.1142.peg.1107, g.1142.peg.449, g.1142.peg.404, g.1142.peg.1050, g.1142.peg.1031, g.1142.peg.1716, g.1142.peg.111, g.1142.peg.1663, g.1142.peg.1544